One subsystem of Path2Models BMID000000141599, a genome-scale metabolic model of Ailuropoda melanoleuca: 10 reactions and 14 genes.
The model assigns no subsystems; reactions are grouped by the KEGG pathway of their KEGG reaction, so a group may be only a fragment of its pathway. Arrows are two-way because the pipeline did not curate directions.

- CMP-N-acetyl-beta-neuraminate + MNXM6481 <=> MNXM13384 + CMP in the intracellular. MNXR16397_i (EC 2.4.99.4), encoded by ST3GAL1 or ST3GAL2.
- UDP + MNXM6481 <=> UDP-alpha-D-galactose + N-acetyl-beta-D-galactosaminyl-(1->3)-alpha-D-galactosyl-(1->4)-beta-D-galactosyl-(1->4)-beta-D-glucosyl-(1<->1)-ceramide in the intracellular. MNXR59981_i, encoded by B3GALT5.
- H2O + N-acetyl-alpha-D-galactosaminyl-(1->3)-N-acetyl-beta-D-galactosaminyl-(1->3)-alpha-D-galactosyl-(1->4)-beta-D-galactosyl-(1->4)-beta-D-glucosyl-(1<->1)-ceramide <=> N-acetyl-D-galactosamine + N-acetyl-beta-D-galactosaminyl-(1->3)-alpha-D-galactosyl-(1->4)-beta-D-galactosyl-(1->4)-beta-D-glucosyl-(1<->1)-ceramide in the intracellular. alpha-N-Acetyl-D-galactosaminide N-acetylgalactosaminohydrolase (EC 3.2.1.49), encoded by NAGA.
- H2O + N-acetyl-beta-D-galactosaminyl-(1->3)-alpha-D-galactosyl-(1->4)-beta-D-galactosyl-(1->4)-beta-D-glucosyl-(1<->1)-ceramide <=> N-acetyl-D-galactosamine + alpha-D-galactosyl-(1->4)-beta-D-galactosyl-(1->4)-D-glucosyl-(1<->1)-ceramide in the intracellular. Trihexosylceramide N-acetylhexosaminohydrolase (EC 3.2.1.52), encoded by HEXB or HEXA.
- lactosyl-N-acylsphingosine + UDP-alpha-D-galactose <=> H(+) + UDP + alpha-D-galactosyl-(1->4)-beta-D-galactosyl-(1->4)-D-glucosyl-(1<->1)-ceramide in the intracellular. UDP-galactose:lactosylceramide 4II-alpha-D-galactosyltransferase (EC 2.4.1.228), encoded by A4GALT.
- lactosyl-N-acylsphingosine + D-galactopyranose <=> H2O + alpha-D-galactosyl-(1->4)-beta-D-galactosyl-(1->4)-D-glucosyl-(1<->1)-ceramide in the intracellular. Trihexosylceramide galactohydrolase (EC 3.2.1.22, 3.2.1.47), encoded by GLA.
- H(+) + UDP + N-acetyl-beta-D-galactosaminyl-(1->3)-alpha-D-galactosyl-(1->4)-beta-D-galactosyl-(1->4)-beta-D-glucosyl-(1<->1)-ceramide <=> alpha-D-galactosyl-(1->4)-beta-D-galactosyl-(1->4)-D-glucosyl-(1<->1)-ceramide + UDP-N-acetyl-alpha-D-galactosamine in the intracellular. UDP-N-Acetyl-D-galactosamine:D-galactosyl-1,4-D-galactosyl-1,4--D-glucosylceramide beta-N-acetyl-D-galactosaminyltransferase (EC 2.4.1.79), encoded by B3GALNT1.
- H(+) + UDP + N-acetyl-alpha-D-galactosaminyl-(1->3)-N-acetyl-beta-D-galactosaminyl-(1->3)-alpha-D-galactosyl-(1->4)-beta-D-galactosyl-(1->4)-beta-D-glucosyl-(1<->1)-ceramide <=> UDP-N-acetyl-alpha-D-galactosamine + N-acetyl-beta-D-galactosaminyl-(1->3)-alpha-D-galactosyl-(1->4)-beta-D-galactosyl-(1->4)-beta-D-glucosyl-(1<->1)-ceramide in the intracellular. UDP-N-acetyl-D-galactosamine:N-acetyl-D-galactosaminyl-1,3-D-galactosyl-1,4-D-galactosyl-1,4-D-glucosylceramide alpha-N-acetylgalactosaminyltransferase (EC 2.4.1.88), encoded by LOC100479644.
- GDP-beta-L-fucose(2-) + MNXM9311 <=> MNXM13375 + GDP(2-) in the intracellular. MNXR59957_i (EC 2.4.1.152), encoded by FUT9.
- GDP-beta-L-fucose(2-) + MNXM6481 <=> MNXM13344 + GDP(2-) in the intracellular. galactoside 2-alpha-L-fucosyltransferase / xyloglucan alpha-(1,2)-fucosyltransferase (FUT1) (FT1) (EC 2.4.1.69), encoded by LOC100472596 or FUT1 or FUT2.

Subsystem: Glycosphingolipid biosynthesis - globo series